Path2Models BMID000000142211: Vitamin B6 metabolism
Organism: Synechocystis sp. PCC 6803
15 reactions and 11 genes.
The model assigns no subsystems; reactions are grouped by the KEGG pathway of their KEGG reaction, so a group may be only a fragment of its pathway. Arrows are two-way because the pipeline did not curate directions.

1. Pyridoxamine-5'-phosphate:oxygen oxidoreductase (deaminating) (MNXR4532_i), EC 1.4.3.5
   H2O + pyridoxamine 5'-phosphate(1-) + dioxygen ⇌ NH4(+) + pyridoxal 5'-phosphate + hydrogen peroxide  (intracellular)
   Genes: SYNGTS_1728 or MetaCyc_GJOT_1751_MONOMER
   KEGG R00277

2. Pyridoxamine:oxygen oxidoreductase (deaminating) (MNXR14875_i), EC 1.4.3.5
   H2O + dioxygen + pyridoxaminium(1+) ⇌ NH4(+) + hydrogen peroxide + pyridoxal  (intracellular)
   Genes: SYNGTS_1728
   KEGG R01710

3. Pyridoxine:oxygen oxidoreductase (deaminating) (MNXR4540_i), EC 1.1.3.12, 1.4.3.5
   dioxygen + pyridoxine ⇌ hydrogen peroxide + pyridoxal  (intracellular)
   Genes: SYNGTS_1728
   KEGG R01711

4. Pyridoxine:NADP+ 4-oxidoreductase (MNXR6914_i), EC 1.1.1.65
   H(+) + pyridoxal + NADPH ⇌ pyridoxine + NADP(+)  (intracellular)
   Genes: SYNGTS_1728
   KEGG R01708

5. ATP:pyridoxine 5'-phosphotransferase (MNXR4539_i), EC 2.7.1.-, 2.7.1.35
   H(+) + pyridoxine 5'-phosphate(2-) + ADP ⇌ ATP + pyridoxine  (intracellular)
   KEGG R01909

6. ATP:pyridoxal 5'-phosphotransferase (MNXR4538_i), EC 2.7.1.35
   H(+) + pyridoxal 5'-phosphate + ADP ⇌ ATP + pyridoxal  (intracellular)
   KEGG R00174

7. Pyridoxine 5-phosphate:oxygen oxidoreductase (MNXR4138_i), EC 1.4.3.5
   dioxygen + pyridoxine 5'-phosphate(2-) ⇌ pyridoxal 5'-phosphate + hydrogen peroxide  (intracellular)
   Genes: SYNGTS_1728 or MetaCyc_GJOT_1751_MONOMER
   KEGG R00278

8. pyridoxine 5'-phosphate synthase (MNXR8716_i), EC 2.6.99.2
   H(+) + 2 H2O + pyridoxine 5'-phosphate(2-) + phosphate ⇌ 3-ammonio-2-oxopropyl phosphate(1-) + 1-deoxy-D-xylulose 5-phosphate(2-)  (intracellular)
   Genes: SYNGTS_0215 or MetaCyc_GJOT_216_MONOMER
   KEGG R05838

9. R07406 (MNXR60406_i), EC 1.1.1.262
   2 H(+) + (2S)-2-amino-3-oxo-4-(phosphonatooxy)butanoate ⇌ 3-ammonio-2-oxopropyl phosphate(1-) + CO(2)  (intracellular)
   KEGG R07406

10. ATP:pyridoxal 5'-phosphotransferase (MNXR4534_i), EC 2.7.1.35
   H(+) + pyridoxamine 5'-phosphate(1-) + ADP ⇌ ATP + pyridoxaminium(1+)  (intracellular)
   KEGG R02493

11. O-Phospho-4-hydroxy-L-threonine phospho-lyase (adding water) (MNXR239_i), EC 4.2.3.1
   H2O + 4-(phosphonooxy)-L-threonine ⇌ 4-hydroxy-L-threonine + phosphate  (intracellular)
   Genes: SYNGTS_1182 or SYNGTS_1707
   KEGG R05086

12. NAD-dependent threonine 4-phosphate dehydrogenase (MNXR56517_i), EC 1.1.1.262
   2 H(+) + NADH(2-) + (2S)-2-amino-3-oxo-4-(phosphonatooxy)butanoate ⇌ 4-(phosphonooxy)-L-threonine + NAD(+)  (intracellular)
   Genes: SYNGTS_2799 or MetaCyc_GJOT_2845_MONOMER
   KEGG R05681

13. 4-phospho-D-erythronate:NAD+ 2-oxidoreductase (MNXR4160_i), EC 1.1.1.290
   H(+) + NADH(2-) + (R)-3-hydroxy-2-oxo-4-(phosphonatoooxy)butanoate ⇌ 4-O-phosphonato-D-erythronate(3-) + NAD(+)  (intracellular)
   Genes: MetaCyc_GJOT_1318_MONOMER
   KEGG R04210

14. D-erythrose 4-phosphate:NAD+ oxidoreductase (MNXR1822_i), EC 1.2.1.72
   H2O + D-erythrose 4-phosphate(2-) + NAD(+) ⇌ 2 H(+) + NADH(2-) + 4-O-phosphonato-D-erythronate(3-)  (intracellular)
   Genes: MetaCyc_GJOT_2977_MONOMER
   KEGG R01825

15. O-Phospho-4-hydroxy-L-threonine:2-oxoglutarate aminotransferase (MNXR32039_i), EC 2.6.1.52
   2-oxoglutarate + 4-(phosphonooxy)-L-threonine ⇌ (R)-3-hydroxy-2-oxo-4-(phosphonatoooxy)butanoate + L-glutamate  (intracellular)
   Genes: MetaCyc_GJOT_1823_MONOMER
   KEGG R05085